Butanoate metabolism (indirect) in an organism or community that the file does not name
Subsystem of iCEL1314 (WalhoutLab/eFPA), a genome-scale metabolic model of an organism or community that the file does not name. It holds 3 reactions and 3 genes.

reaction | equation | compartment | EC | gene rule | PMID
RC08198 | NAD+ + (S)-2-Hydroxyglutarate <-> H+ + NADH + 2-Oxoglutarate | cytosol | 1.1.1.95 | C31C9.2 | -
RM03225 | 2-Oxoglutarate + (S)-3-Hydroxybutanoate <-> Acetoacetate + (S)-2-Hydroxyglutarate | mitochondrion | 1.1.99.24 | hphd-1 | -
RCC0134 | H2O + (S)-3-Hydroxybutanoyl-CoA -> H+ + CoA + (S)-3-Hydroxybutanoate | cytosol | 3.1.2.4 | hach-1 | -